# Cardiolipin Biosynthesis CL(18:1(11Z)/22:6(4Z,7Z,10Z,13Z,16Z,19Z)/22:5(7Z,10Z,13Z,16Z,19Z)/18:1(11Z)) (SMP0028876, PW029753)

Organism: Homo sapiens
Category: Metabolite Pathway / Metabolic

## Summary
Cardiolipin (CL) is an important component of the inner mitochondrial membrane where it constitutes about 20% of the total lipid composition. It is essential for the optimal function of numerous enzymes that are involved in mitochondrial energy metabolism. (Wikipedia) Cardiolipin biosynthesis occurs mainly in the mitochondria, but there also exists an alternative synthesis route for CDP-diacylglycerol that takes place in the endoplasmic reticulum. This second route may supplement this pathway. All membrane-localized enzymes are coloured dark green in the image. First, dihydroxyacetone phosphate (or glycerone phosphate) from glycolysis is used by the cytosolic enzyme glycerol-3-phosphate dehydrogenase [NAD(+)] to synthesize sn-glycerol 3-phosphate. Second, the mitochondrial outer membrane enzyme glycerol-3-phosphate acyltransferase esterifies an acyl-group to the sn-1 position of sn-glycerol 3-phosphate to form 1-acyl-sn-glycerol 3-phosphate (lysophosphatidic acid or LPA). Third, the enzyme 1-acyl-sn-glycerol-3-phosphate acyltransferase converts LPA into phosphatidic acid (PA or 1,2-diacyl-sn-glycerol 3-phosphate) by esterifying an acyl-group to the sn-2 position of the glycerol backbone. PA is then transferred to the inner mitochondrial membrane to continue cardiolipin synthesis. Fourth, magnesium-dependent phosphatidate cytidylyltransferase catalyzes the conversion of PA into CDP-diacylglycerol. Fifth, CDP-diacylglycerol--glycerol-3-phosphate 3-phosphatidyltransferase synthesizes phosphatidylglycerophosphate (PGP). Sixth, phosphatidylglycerophosphatase and protein-tyrosine phosphatase dephosphorylates PGP to form phosphatidylglycerol (PG). Last, cardiolipin synthase catalyzes the synthesis of cardiolipin by transferring a phosphatidyl group from a second CDP-diacylglycerol to PG. It requires a divalent metal cation cofactor.

## Proteins
Phosphatidate cytidylyltransferase 2 (CDS2, O95674); Cardiolipin synthase (CRLS1, Q9UJA2); CDP-diacylglycerol--glycerol-3-phosphate 3-phosphatidyltransferase, mitochondrial (PGS1, Q32NB8); Glycerol-3-phosphate acyltransferase 1, mitochondrial (GPAM, Q9HCL2); Glycerol-3-phosphate dehydrogenase [NAD(+)], cytoplasmic (GPD1, P21695); Phosphatidylglycerophosphatase and protein-tyrosine phosphatase 1 (PTPMT1, Q8WUK0); 1-acyl-sn-glycerol-3-phosphate acyltransferase epsilon (AGPAT5, Q9NUQ2)

## Metabolites
CDP-DG(18:1(11Z)/22:6(4Z,7Z,10Z,13Z,16Z,19Z)); CDP-DG(22:5(7Z,10Z,13Z,16Z,19Z)/18:1(11Z)); CL(18:1(11Z)/22:6(4Z,7Z,10Z,13Z,16Z,19Z)/22:5(7Z,10Z,13Z,16Z,19Z)/18:1(11Z)); Coenzyme A; Cytidine monophosphate; Cytidine triphosphate; Dihydroxyacetone phosphate; Docosahexaenoyl-CoA; Glycerol 3-phosphate; Hydrogen Ion; LPA(18:1(11Z)/0:0); NAD; NADH; PA(18:1(11Z)/22:6(4Z,7Z,10Z,13Z,16Z,19Z)); PG(18:1(11Z)/22:6(4Z,7Z,10Z,13Z,16Z,19Z)); PGP(18:1(11Z)/22:6(4Z,7Z,10Z,13Z,16Z,19Z)); Phosphate; Pyrophosphate; Water; cis-Vaccenoyl-CoA

## Reactions
1. NADH + Dihydroxyacetone phosphate + Hydrogen Ion => NAD + Glycerol 3-phosphate; enzyme: Glycerol-3-phosphate dehydrogenase [NAD(+)], cytoplasmic (GPD1)
2. Glycerol 3-phosphate + cis-Vaccenoyl-CoA => Coenzyme A + LPA(18:1(11Z)/0:0); enzyme: Glycerol-3-phosphate acyltransferase 1, mitochondrial (GPAM)
3. Docosahexaenoyl-CoA + LPA(18:1(11Z)/0:0) => Coenzyme A + PA(18:1(11Z)/22:6(4Z,7Z,10Z,13Z,16Z,19Z)); enzyme: 1-acyl-sn-glycerol-3-phosphate acyltransferase epsilon (AGPAT5)
4. Cytidine triphosphate + PA(18:1(11Z)/22:6(4Z,7Z,10Z,13Z,16Z,19Z)) => CDP-DG(18:1(11Z)/22:6(4Z,7Z,10Z,13Z,16Z,19Z)) + Pyrophosphate; enzyme: Phosphatidate cytidylyltransferase 2 (CDS2); EC 2.7.7.41
5. CDP-DG(18:1(11Z)/22:6(4Z,7Z,10Z,13Z,16Z,19Z)) + Glycerol 3-phosphate => Cytidine monophosphate + PGP(18:1(11Z)/22:6(4Z,7Z,10Z,13Z,16Z,19Z)); enzyme: CDP-diacylglycerol--glycerol-3-phosphate 3-phosphatidyltransferase, mitochondrial (PGS1); EC 2.7.8.5
6. Water + PGP(18:1(11Z)/22:6(4Z,7Z,10Z,13Z,16Z,19Z)) => Phosphate + PG(18:1(11Z)/22:6(4Z,7Z,10Z,13Z,16Z,19Z)); enzyme: Phosphatidylglycerophosphatase and protein-tyrosine phosphatase 1 (PTPMT1)
7. CDP-DG(22:5(7Z,10Z,13Z,16Z,19Z)/18:1(11Z)) + PG(18:1(11Z)/22:6(4Z,7Z,10Z,13Z,16Z,19Z)) => CL(18:1(11Z)/22:6(4Z,7Z,10Z,13Z,16Z,19Z)/22:5(7Z,10Z,13Z,16Z,19Z)/18:1(11Z)) + Cytidine monophosphate; enzyme: Cardiolipin synthase (CRLS1)

## Linked pathways
Glycolysis via Dihydroxyacetone phosphate

## References
PMID 16678169, PMID 21173190, PMID 22409430, PMID 18238778, PMID 16460752, PMID 24549054, PMID 7772607, PMID 14702039, PMID 17974005